De Novo Triacylglycerol Biosynthesis TG(16:1(9Z)/22:0/24:1(15Z)) (SMP0021268, PW022143)

Organism: Homo sapiens
Category: Metabolite Pathway / Metabolic

Summary
A triglyceride (TG, triacylglycerol, TAG, or triacylglyceride) is an ester derived from glycerol and three fatty acids. Triglycerides are the main constituents of body fat in humans and other animals, as well as vegetable fat. They are also present in the blood to enable the bidirectional transference of adipose fat and blood glucose from the liver, and are a major component of human skin oils. (Wikipedia) De novo biosynthesis of triglycerides is also known as the phosphatidic acid pathway, and it is mainly associated with the liver and adipose tissue. All membrane-localized enzymes are coloured dark green in the image. First, dihydroxyacetone phosphate (or glycerone phosphate) from glycolysis is used by the cytosolic enzyme glycerol-3-phosphate dehydrogenase [NAD(+)] to synthesize sn-glycerol 3-phosphate. Second, the mitochondrial outer membrane enzyme glycerol-3-phosphate acyltransferase esterifies an acyl-group to the sn-1 position of sn-glycerol 3-phosphate to form 1-acyl-sn-glycerol 3-phosphate (lysophosphatidic acid or LPA). The next three steps are localized to the endoplasmic reticulum membrane. The enzyme 1-acyl-sn-glycerol-3-phosphate acyltransferase converts LPA into phosphatidic acid (1,2-diacyl-sn-glycerol 3-phosphate) by esterifying an acyl-group to the sn-2 position of the glycerol backbone. Next, magnesium-dependent phosphatidate phosphatase catalyzes the conversion of phosphatidic acid into diacylglycerol. Last, the enzyme diacylglycerol O-acyltransferase synthesizes triacylglycerol from diacylglycerol and a fatty acyl-CoA.

Steps
1. NADH + Dihydroxyacetone phosphate + Hydrogen Ion => NAD + Glycerol 3-phosphate; catalyst: Glycerol-3-phosphate dehydrogenase [NAD(+)], cytoplasmic (GPD1)
2. Palmitoleyl-CoA + Glycerol 3-phosphate => Coenzyme A + LPA(16:1(9Z)/0:0); catalyst: Glycerol-3-phosphate acyltransferase 1, mitochondrial (GPAM)
3. LPA(16:1(9Z)/0:0) + Docosanoyl-CoA => Coenzyme A + PA(16:1(9Z)/22:0); catalyst: 1-acyl-sn-glycerol-3-phosphate acyltransferase alpha (AGPAT1)
4. Water + PA(16:1(9Z)/22:0) => DG(16:1(9Z)/22:0/0:0) + Phosphate; catalyst: Phosphatidate phosphatase LPIN1 (LPIN1)
5. Nervonoyl-CoA + DG(16:1(9Z)/22:0/0:0) => Coenzyme A + TG(16:1(9Z)/22:0/24:1(15Z)); catalyst: Diacylglycerol O-acyltransferase 1 (DGAT1)

Linked pathways
Glycolysis via Dihydroxyacetone phosphate

Proteins
Glycerol-3-phosphate acyltransferase 1, mitochondrial (GPAM, Q9HCL2); Glycerol-3-phosphate dehydrogenase [NAD(+)], cytoplasmic (GPD1, P21695); 1-acyl-sn-glycerol-3-phosphate acyltransferase alpha (AGPAT1, Q99943); Diacylglycerol O-acyltransferase 1 (DGAT1, O75907); Phosphatidate phosphatase LPIN1 (LPIN1, Q14693)

Metabolites
Coenzyme A; DG(16:1(9Z)/22:0/0:0); Dihydroxyacetone phosphate; Docosanoyl-CoA; Glycerol 3-phosphate; Hydrogen Ion; LPA(16:1(9Z)/0:0); NAD; NADH; Nervonoyl-CoA; PA(16:1(9Z)/22:0); Palmitoleyl-CoA; Phosphate; TG(16:1(9Z)/22:0/24:1(15Z)); Water

References
PMID 18238778, PMID 21873652, PMID 16214399, PMID 8944226, PMID 24549054, PMID 7772607, PMID 14702039, PMID 17974005